KBase model GCF_001886695.1: Fructose and mannose metabolism
Organism: Aurantiacibacter gangjinensis
4 reactions and 4 genes.
The model file names no subsystems; reactions are grouped by the subsystem or pathway that their identifiers have in BiGG, VMH, KEGG or MetaCyc, so a group may be only a fragment of its pathway.

- D-fructose-1-phosphate <-> Glycerone-phosphate + D-Glyceraldehyde in the cytosol. D-Fructose 1-phosphate D-glyceraldehyde-3-phosphate-lyase (EC 4.1.2.13), encoded by BMF35_RS01710.
- D-mannose-6-phosphate <-> D-Mannose1-phosphate in the cytosol. D-Mannose 6-phosphate 1,6-phosphomutase (EC 5.4.2.8), encoded by BMF35_RS03915.
- GDP + D-Mannose1-phosphate <-> Phosphate + GDP-mannose in the cytosol. GDP:D-mannose-1-phosphate guanylyltransferase (EC 2.7.7.22), encoded by BMF35_RS04910.
- H2O + 2 NAD + GDP-mannose <-> 2 NADH + 3 H+ + GDP-D-mannuronate in the cytosol. GDP-D-mannose:NAD+ 6-oxidoreductase (EC 1.1.1.132), encoded by BMF35_RS02570.

Genes: BMF35_RS02570, BMF35_RS01710, BMF35_RS04910, BMF35_RS03915